One subsystem of PC (cumbof/muODE), a genome-scale metabolic model of an organism or community that the file does not name: 6 reactions and 6 genes.

reaction | equation | compartment | EC | gene rule | PMID
1-Deoxy-D-xylulose-5-phosphate pyruvate-lyase (carboxylating) | Pyruvate + H+ + Glyceraldehyde3-phosphate -> CO2 + 1-deoxy-D-xylulose5-phosphate | cytosol | 2.2.1.7 | CP102288_1_1565 or CP102288_1_1928 | -
thiazole synthase | 1-deoxy-D-xylulose5-phosphate + C-terminal Gly-NH-CH(2)-C(O)SH residue + Iminoglycine -> 2 H2O + C-terminal Gly-Gly residue + (2R,5Z)-4-methyl-5-[2-(phosphonatooxy)ethylidene]-2,5-dihydro-1,3-thiazole-2-carboxylate | cytosol | 2.8.1.10 | CP102288_1_1119 | -
ATP:[ThiS] adenylyltransferase | ATP + C-terminal Gly-Gly residue -> PPi + Adenylated-ThiS-Proteins | cytosol | 2.7.7.73 | CP102288_1_602 | -
RXN-9788 | 2 Reducedferredoxin + a ThiI persulfide + Adenylated-ThiS-Proteins -> AMP + 2 Oxidizedferredoxin + a [ThiI sulfur-carrier protein]-L-cysteine + C-terminal Gly-NH-CH(2)-C(O)SH residue | cytosol | 2.8.1.7 | CP102288_1_2523 | -
RXN-9787 | L-Cysteine + a [ThiI sulfur-carrier protein]-L-cysteine -> L-Alanine + a ThiI persulfide | cytosol | 2.8.1.7 | CP102288_1_2523 | -
2-iminoacetate synthase | NADPH + S-Adenosyl-L-methionine + L-Tyrosine -> H+ + NADP + L-Methionine + 5'-Deoxyadenosine + Iminoglycine + p-Cresol | cytosol | 4.1.99.19 | CP102288_1_1121 | -

Subsystem: thiazole component of thiamine diphosphate biosynthesis I